A KEGG organism pathway
Organism: Escherichia coli O150:H5 SE15 (commensal) (Prokaryotes > Bacteria > Enterobacteria > Escherichia)
Projected from a reference pathway through KEGG orthologs, so not all of it need apply to this organism.

Reactions:
* L-Aspartate => L-Asparagine. ATP + L-Aspartate + Ammonia <=> AMP + Diphosphate + L-Asparagine (R00483, EC 6.3.1.1). Catalysed by aspartate--ammonia ligase: ECSF_3592.
* L-Asparagine => L-Aspartate. L-Asparagine + H2O <=> L-Aspartate + Ammonia (R00485, EC 3.5.1.1). Catalysed by L-asparaginase: ECSF_2759, ECSF_1628; L-asparaginase / beta-aspartyl-peptidase: ECSF_0752.
* 3-Cyano-L-alanine => gamma-Glutamyl-beta-cyanoalanine. 3-Cyano-L-alanine + L-Glutamate <=> gamma-Glutamyl-beta-cyanoalanine + H2O (R03970, EC 2.3.2.2). Catalysed by gamma-glutamyltranspeptidase / glutathione hydrolase: ECSF_3264.
* 3-Aminopropiononitrile => gamma-Glutamyl-beta-aminopropiononitrile. 3-Aminopropiononitrile + L-Glutamate <=> gamma-Glutamyl-beta-aminopropiononitrile + H2O (R03971, EC 2.3.2.2). Catalysed by gamma-glutamyltranspeptidase / glutathione hydrolase: ECSF_3264.
* Dhurrin => (S)-4-Hydroxymandelonitrile. Dhurrin + H2O <=> (S)-4-Hydroxymandelonitrile + beta-D-Glucose (R10035, EC 3.2.1.21). Catalysed by beta-glucosidase: ECSF_2015.
* Glycine <=> L-Serine. 5,10-Methylenetetrahydrofolate + Glycine + H2O <=> Tetrahydrofolate + L-Serine (R00945, EC 2.1.2.1). Catalysed by glycine hydroxymethyltransferase: ECSF_2389.
* Prunasin => Mandelonitrile. Prunasin + H2O <=> Mandelonitrile + D-Glucose (R02558, EC 3.2.1.21). Catalysed by beta-glucosidase: ECSF_2015.
* Amygdalin => Prunasin. Prunasin + D-Glucose <=> Amygdalin + H2O (R02985, EC 3.2.1.21). Catalysed by beta-glucosidase: ECSF_2015.
* Lotaustralin => (2R)-2-Hydroxy-2-methylbutanenitrile. Lotaustralin + H2O <=> (2R)-2-Hydroxy-2-methylbutanenitrile + beta-D-Glucose (R10039, EC 3.2.1.21). Catalysed by beta-glucosidase: ECSF_2015.
* Linamarin => Acetone cyanohydrin. Linamarin + H2O <=> Acetone cyanohydrin + beta-D-Glucose (R10040, EC 3.2.1.21). Catalysed by beta-glucosidase: ECSF_2015.

Name of this pathway: Cyanoamino acid metabolism - Escherichia coli O150:H5 SE15 (commensal)
KEGG pathway ese00460
Class: Metabolism > Metabolism of other amino acids
